Metabolic pathways - Opitutaceae bacterium TAV5 (part 1 of 6)
KEGG pathway obt01100
Organism: Opitutaceae bacterium TAV5 (Prokaryotes > Bacteria > Verrucomicrobiota > unclassified Opitutaceae)
The steps and any description are KEGG's general ones. This genome's genes are matched to them by orthology.
Class: Pathway map

Fatty acid biosynthesis, elongation (module M00083, complete in this genome)
1. Acetyl-[acyl-carrier protein] + Malonyl-[acyl-carrier protein] <=> Acetoacetyl-[acp]. Acetyl-[acyl-carrier protein] + Malonyl-[acyl-carrier protein] <=> Acetoacetyl-[acp] + CO2 + Acyl-carrier protein (R04355, EC 2.3.1.179, 2.3.1.41). Catalysed by 3-oxoacyl-[acyl-carrier-protein] synthase I: OPIT5_11115, OPIT5_15220; 3-oxoacyl-[acyl-carrier-protein] synthase II: OPIT5_11130, OPIT5_30055, OPIT5_30525.
2. Acetoacetyl-[acp] <=> (3R)-3-Hydroxybutanoyl-[acyl-carrier protein]. (3R)-3-Hydroxybutanoyl-[acyl-carrier protein] + NADP+ <=> Acetoacetyl-[acp] + NADPH + H+ (R04533, EC 1.1.1.100). Catalysed by 3-oxoacyl-[acyl-carrier protein] reductase: OPIT5_11125, OPIT5_15085, OPIT5_16100, OPIT5_16130, OPIT5_25965, OPIT5_27040, OPIT5_29130.
3. (3R)-3-Hydroxybutanoyl-[acyl-carrier protein] <=> But-2-enoyl-[acyl-carrier protein]. (3R)-3-Hydroxybutanoyl-[acyl-carrier protein] <=> But-2-enoyl-[acyl-carrier protein] + H2O (R04428, EC 4.2.1.59). Catalysed by 3-hydroxyacyl-[acyl-carrier-protein] dehydratase: OPIT5_15385; UDP-3-O-[3-hydroxymyristoyl] N-acetylglucosamine deacetylase / 3-hydroxyacyl-[acyl-carrier-protein] dehydratase: OPIT5_09420.
4. But-2-enoyl-[acyl-carrier protein] <=> Butyryl-[acp]. Butyryl-[acp] + NAD+ <=> But-2-enoyl-[acyl-carrier protein] + NADH + H+ (R04429, EC 1.3.1.9). Catalysed by enoyl-[acyl-carrier protein] reductase I: OPIT5_15390; enoyl-[acyl-carrier protein] reductase / trans-2-enoyl-CoA reductase (NAD+): OPIT5_30030. Alternatively: Butyryl-[acp] + NADP+ <=> But-2-enoyl-[acyl-carrier protein] + NADPH + H+ (R04430, EC 1.3.1.10). Catalysed by enoyl-[acyl-carrier protein] reductase I: OPIT5_15390.
5. Butyryl-[acp] + Malonyl-[acyl-carrier protein] <=> 3-Oxohexanoyl-[acp]. Butyryl-[acp] + Malonyl-[acyl-carrier protein] <=> 3-Oxohexanoyl-[acp] + CO2 + Acyl-carrier protein (R04952, EC 2.3.1.179, 2.3.1.41). Catalysed by 3-oxoacyl-[acyl-carrier-protein] synthase I: OPIT5_11115, OPIT5_15220; 3-oxoacyl-[acyl-carrier-protein] synthase II: OPIT5_11130, OPIT5_30055, OPIT5_30525.
6. 3-Oxohexanoyl-[acp] <=> (3R)-3-Hydroxyhexanoyl-[acyl-carrier protein]. (3R)-3-Hydroxyhexanoyl-[acyl-carrier protein] + NADP+ <=> 3-Oxohexanoyl-[acp] + NADPH + H+ (R04953, EC 1.1.1.100). Catalysed by 3-oxoacyl-[acyl-carrier protein] reductase: OPIT5_11125, OPIT5_15085, OPIT5_16100, OPIT5_16130, OPIT5_25965, OPIT5_27040, OPIT5_29130.
7. (3R)-3-Hydroxyhexanoyl-[acyl-carrier protein] <=> trans-Hex-2-enoyl-[acp]. (3R)-3-Hydroxyhexanoyl-[acyl-carrier protein] <=> trans-Hex-2-enoyl-[acp] + H2O (R04954, EC 4.2.1.59). Catalysed by 3-hydroxyacyl-[acyl-carrier-protein] dehydratase: OPIT5_15385; UDP-3-O-[3-hydroxymyristoyl] N-acetylglucosamine deacetylase / 3-hydroxyacyl-[acyl-carrier-protein] dehydratase: OPIT5_09420.
8. trans-Hex-2-enoyl-[acp] <=> Hexanoyl-[acp]. Hexanoyl-[acp] + NAD+ <=> trans-Hex-2-enoyl-[acp] + NADH + H+ (R04955, EC 1.3.1.9). Catalysed by enoyl-[acyl-carrier protein] reductase I: OPIT5_15390; enoyl-[acyl-carrier protein] reductase / trans-2-enoyl-CoA reductase (NAD+): OPIT5_30030. Alternatively: Hexanoyl-[acp] + NADP+ <=> trans-Hex-2-enoyl-[acp] + NADPH + H+ (R04956, EC 1.3.1.10). Catalysed by enoyl-[acyl-carrier protein] reductase I: OPIT5_15390.
9. Hexanoyl-[acp] + Malonyl-[acyl-carrier protein] <=> 3-Oxooctanoyl-[acp]. Hexanoyl-[acp] + Malonyl-[acyl-carrier protein] <=> 3-Oxooctanoyl-[acp] + CO2 + Acyl-carrier protein (R04957, EC 2.3.1.179, 2.3.1.41). Catalysed by 3-oxoacyl-[acyl-carrier-protein] synthase I: OPIT5_11115, OPIT5_15220; 3-oxoacyl-[acyl-carrier-protein] synthase II: OPIT5_11130, OPIT5_30055, OPIT5_30525.
10. 3-Oxooctanoyl-[acp] <=> (3R)-3-Hydroxyoctanoyl-[acyl-carrier protein]. (3R)-3-Hydroxyoctanoyl-[acyl-carrier protein] + NADP+ <=> 3-Oxooctanoyl-[acp] + NADPH + H+ (R04536, EC 1.1.1.100). Catalysed by 3-oxoacyl-[acyl-carrier protein] reductase: OPIT5_11125, OPIT5_15085, OPIT5_16100, OPIT5_16130, OPIT5_25965, OPIT5_27040, OPIT5_29130.
11. (3R)-3-Hydroxyoctanoyl-[acyl-carrier protein] <=> trans-Oct-2-enoyl-[acp]. (3R)-3-Hydroxyoctanoyl-[acyl-carrier protein] <=> trans-Oct-2-enoyl-[acp] + H2O (R04537, EC 4.2.1.59). Catalysed by 3-hydroxyacyl-[acyl-carrier-protein] dehydratase: OPIT5_15385; UDP-3-O-[3-hydroxymyristoyl] N-acetylglucosamine deacetylase / 3-hydroxyacyl-[acyl-carrier-protein] dehydratase: OPIT5_09420.
12. trans-Oct-2-enoyl-[acp] <=> Octanoyl-[acp]. Octanoyl-[acp] + NAD+ <=> trans-Oct-2-enoyl-[acp] + NADH + H+ (R04958, EC 1.3.1.9). Catalysed by enoyl-[acyl-carrier protein] reductase I: OPIT5_15390; enoyl-[acyl-carrier protein] reductase / trans-2-enoyl-CoA reductase (NAD+): OPIT5_30030. Alternatively: Octanoyl-[acp] + NADP+ <=> trans-Oct-2-enoyl-[acp] + NADPH + H+ (R04959, EC 1.3.1.10). Catalysed by enoyl-[acyl-carrier protein] reductase I: OPIT5_15390.
13. Octanoyl-[acp] + Malonyl-[acyl-carrier protein] <=> 3-Oxodecanoyl-[acp]. Octanoyl-[acp] + Malonyl-[acyl-carrier protein] <=> 3-Oxodecanoyl-[acp] + CO2 + Acyl-carrier protein (R04960, EC 2.3.1.179, 2.3.1.41). Catalysed by 3-oxoacyl-[acyl-carrier-protein] synthase I: OPIT5_11115, OPIT5_15220; 3-oxoacyl-[acyl-carrier-protein] synthase II: OPIT5_11130, OPIT5_30055, OPIT5_30525.
14. 3-Oxodecanoyl-[acp] <=> (3R)-3-Hydroxydecanoyl-[acyl-carrier protein]. (3R)-3-Hydroxydecanoyl-[acyl-carrier protein] + NADP+ <=> 3-Oxodecanoyl-[acp] + NADPH (R04534, EC 1.1.1.100). Catalysed by 3-oxoacyl-[acyl-carrier protein] reductase: OPIT5_11125, OPIT5_15085, OPIT5_16100, OPIT5_16130, OPIT5_25965, OPIT5_27040, OPIT5_29130.
15. (3R)-3-Hydroxydecanoyl-[acyl-carrier protein] <=> trans-Dec-2-enoyl-[acp]. (3R)-3-Hydroxydecanoyl-[acyl-carrier protein] <=> trans-Dec-2-enoyl-[acp] + H2O (R04535, EC 4.2.1.59). Catalysed by 3-hydroxyacyl-[acyl-carrier-protein] dehydratase: OPIT5_15385; UDP-3-O-[3-hydroxymyristoyl] N-acetylglucosamine deacetylase / 3-hydroxyacyl-[acyl-carrier-protein] dehydratase: OPIT5_09420.
16. trans-Dec-2-enoyl-[acp] <=> Decanoyl-[acp]. Decanoyl-[acp] + NAD+ <=> trans-Dec-2-enoyl-[acp] + NADH + H+ (R04961, EC 1.3.1.9). Catalysed by enoyl-[acyl-carrier protein] reductase I: OPIT5_15390; enoyl-[acyl-carrier protein] reductase / trans-2-enoyl-CoA reductase (NAD+): OPIT5_30030. Alternatively: Decanoyl-[acp] + NADP+ <=> trans-Dec-2-enoyl-[acp] + NADPH + H+ (R04962, EC 1.3.1.10). Catalysed by enoyl-[acyl-carrier protein] reductase I: OPIT5_15390.
17. Decanoyl-[acp] + Malonyl-[acyl-carrier protein] <=> 3-Oxododecanoyl-[acp]. Decanoyl-[acp] + Malonyl-[acyl-carrier protein] <=> 3-Oxododecanoyl-[acp] + CO2 + Acyl-carrier protein (R04963, EC 2.3.1.179, 2.3.1.41). Catalysed by 3-oxoacyl-[acyl-carrier-protein] synthase I: OPIT5_11115, OPIT5_15220; 3-oxoacyl-[acyl-carrier-protein] synthase II: OPIT5_11130, OPIT5_30055, OPIT5_30525.
18. 3-Oxododecanoyl-[acp] <=> (3R)-3-Hydroxydodecanoyl-[acyl-carrier protein]. (3R)-3-Hydroxydodecanoyl-[acyl-carrier protein] + NADP+ <=> 3-Oxododecanoyl-[acp] + NADPH + H+ (R04964, EC 1.1.1.100). Catalysed by 3-oxoacyl-[acyl-carrier protein] reductase: OPIT5_11125, OPIT5_15085, OPIT5_16100, OPIT5_16130, OPIT5_25965, OPIT5_27040, OPIT5_29130.
19. (3R)-3-Hydroxydodecanoyl-[acyl-carrier protein] <=> trans-Dodec-2-enoyl-[acp]. (3R)-3-Hydroxydodecanoyl-[acyl-carrier protein] <=> trans-Dodec-2-enoyl-[acp] + H2O (R04965, EC 4.2.1.59). Catalysed by 3-hydroxyacyl-[acyl-carrier-protein] dehydratase: OPIT5_15385; UDP-3-O-[3-hydroxymyristoyl] N-acetylglucosamine deacetylase / 3-hydroxyacyl-[acyl-carrier-protein] dehydratase: OPIT5_09420.
20. trans-Dodec-2-enoyl-[acp] <=> Dodecanoyl-[acyl-carrier protein]. Dodecanoyl-[acyl-carrier protein] + NAD+ <=> trans-Dodec-2-enoyl-[acp] + NADH + H+ (R04724, EC 1.3.1.9). Catalysed by enoyl-[acyl-carrier protein] reductase I: OPIT5_15390; enoyl-[acyl-carrier protein] reductase / trans-2-enoyl-CoA reductase (NAD+): OPIT5_30030. Alternatively: Dodecanoyl-[acyl-carrier protein] + NADP+ <=> trans-Dodec-2-enoyl-[acp] + NADPH + H+ (R04725, EC 1.3.1.10). Catalysed by enoyl-[acyl-carrier protein] reductase I: OPIT5_15390.
21. Dodecanoyl-[acyl-carrier protein] + Malonyl-[acyl-carrier protein] <=> 3-Oxotetradecanoyl-[acp]. Dodecanoyl-[acyl-carrier protein] + Malonyl-[acyl-carrier protein] <=> 3-Oxotetradecanoyl-[acp] + CO2 + Acyl-carrier protein (R04726, EC 2.3.1.179, 2.3.1.41). Catalysed by 3-oxoacyl-[acyl-carrier-protein] synthase I: OPIT5_11115, OPIT5_15220; 3-oxoacyl-[acyl-carrier-protein] synthase II: OPIT5_11130, OPIT5_30055, OPIT5_30525.
22. 3-Oxotetradecanoyl-[acp] <=> (3R)-3-Hydroxytetradecanoyl-[acyl-carrier protein]. (3R)-3-Hydroxytetradecanoyl-[acyl-carrier protein] + NADP+ <=> 3-Oxotetradecanoyl-[acp] + NADPH + H+ (R04566, EC 1.1.1.100). Catalysed by 3-oxoacyl-[acyl-carrier protein] reductase: OPIT5_11125, OPIT5_15085, OPIT5_16100, OPIT5_16130, OPIT5_25965, OPIT5_27040, OPIT5_29130.
23. (3R)-3-Hydroxytetradecanoyl-[acyl-carrier protein] <=> trans-Tetradec-2-enoyl-[acp]. (3R)-3-Hydroxytetradecanoyl-[acyl-carrier protein] <=> trans-Tetradec-2-enoyl-[acp] + H2O (R04568, EC 4.2.1.59). Catalysed by 3-hydroxyacyl-[acyl-carrier-protein] dehydratase: OPIT5_15385; UDP-3-O-[3-hydroxymyristoyl] N-acetylglucosamine deacetylase / 3-hydroxyacyl-[acyl-carrier-protein] dehydratase: OPIT5_09420.
24. trans-Tetradec-2-enoyl-[acp] <=> Tetradecanoyl-[acp]. Tetradecanoyl-[acp] + NAD+ <=> trans-Tetradec-2-enoyl-[acp] + NADH + H+ (R04966, EC 1.3.1.9). Catalysed by enoyl-[acyl-carrier protein] reductase I: OPIT5_15390; enoyl-[acyl-carrier protein] reductase / trans-2-enoyl-CoA reductase (NAD+): OPIT5_30030. Alternatively: Tetradecanoyl-[acp] + NADP+ <=> trans-Tetradec-2-enoyl-[acp] + NADPH + H+ (R04967, EC 1.3.1.10). Catalysed by enoyl-[acyl-carrier protein] reductase I: OPIT5_15390.
25. Tetradecanoyl-[acp] + Malonyl-[acyl-carrier protein] <=> 3-Oxohexadecanoyl-[acp]. Tetradecanoyl-[acp] + Malonyl-[acyl-carrier protein] <=> 3-Oxohexadecanoyl-[acp] + CO2 + Acyl-carrier protein (R04968, EC 2.3.1.179, 2.3.1.41). Catalysed by 3-oxoacyl-[acyl-carrier-protein] synthase I: OPIT5_11115, OPIT5_15220; 3-oxoacyl-[acyl-carrier-protein] synthase II: OPIT5_11130, OPIT5_30055, OPIT5_30525.
26. 3-Oxohexadecanoyl-[acp] <=> (3R)-3-Hydroxypalmitoyl-[acyl-carrier protein]. (3R)-3-Hydroxypalmitoyl-[acyl-carrier protein] + NADP+ <=> 3-Oxohexadecanoyl-[acp] + NADPH + H+ (R04543, EC 1.1.1.100). Catalysed by 3-oxoacyl-[acyl-carrier protein] reductase: OPIT5_11125, OPIT5_15085, OPIT5_16100, OPIT5_16130, OPIT5_25965, OPIT5_27040, OPIT5_29130.
27. (3R)-3-Hydroxypalmitoyl-[acyl-carrier protein] <=> trans-Hexadec-2-enoyl-[acp]. (3R)-3-Hydroxypalmitoyl-[acyl-carrier protein] <=> trans-Hexadec-2-enoyl-[acp] + H2O (R04544, EC 4.2.1.59). Catalysed by 3-hydroxyacyl-[acyl-carrier-protein] dehydratase: OPIT5_15385; UDP-3-O-[3-hydroxymyristoyl] N-acetylglucosamine deacetylase / 3-hydroxyacyl-[acyl-carrier-protein] dehydratase: OPIT5_09420.
28. trans-Hexadec-2-enoyl-[acp] <=> Hexadecanoyl-[acp]. Hexadecanoyl-[acp] + NAD+ <=> trans-Hexadec-2-enoyl-[acp] + NADH + H+ (R04969, EC 1.3.1.9). Catalysed by enoyl-[acyl-carrier protein] reductase I: OPIT5_15390; enoyl-[acyl-carrier protein] reductase / trans-2-enoyl-CoA reductase (NAD+): OPIT5_30030. Alternatively: Hexadecanoyl-[acp] + NADP+ <=> trans-Hexadec-2-enoyl-[acp] + NADPH + H+ (R04970, EC 1.3.1.10). Catalysed by enoyl-[acyl-carrier protein] reductase I: OPIT5_15390.

Pentose phosphate pathway (Pentose phosphate cycle) (module M00004, complete in this genome)
1. beta-D-Glucose 6-phosphate <=> D-Glucono-1,5-lactone 6-phosphate. beta-D-Glucose 6-phosphate + NADP+ <=> D-Glucono-1,5-lactone 6-phosphate + NADPH + H+ (R02736, EC 1.1.1.363, 1.1.1.49). Catalysed by glucose-6-phosphate 1-dehydrogenase: OPIT5_08465. Alternatively: beta-D-Glucose 6-phosphate + NAD+ <=> D-Glucono-1,5-lactone 6-phosphate + NADH + H+ (R10907, EC 1.1.1.363). Catalysed by glucose-6-phosphate 1-dehydrogenase: OPIT5_08465.
2. D-Glucono-1,5-lactone 6-phosphate <=> 6-Phospho-D-gluconate. D-Glucono-1,5-lactone 6-phosphate + H2O <=> 6-Phospho-D-gluconate (R02035, EC 3.1.1.31). Catalysed by 6-phosphogluconolactonase: OPIT5_08455; 6-phosphogluconolactonase: OPIT5_11275.
3. 6-Phospho-D-gluconate <=> D-Ribulose 5-phosphate. 6-Phospho-D-gluconate + NADP+ <=> D-Ribulose 5-phosphate + CO2 + NADPH + H+ (R01528, EC 1.1.1.44). Catalysed by 6-phosphogluconate dehydrogenase: OPIT5_05025. Alternatively: 6-Phospho-D-gluconate + NAD+ <=> D-Ribulose 5-phosphate + CO2 + NADH + H+ (R10221, EC 1.1.1.343). Catalysed by 6-phosphogluconate dehydrogenase: OPIT5_05025.
4. D-Ribulose 5-phosphate <=> D-Xylulose 5-phosphate (R01529, EC 5.1.3.1). Catalysed by ribulose-phosphate 3-epimerase: OPIT5_28180.
5. From the product of step 3: D-Ribulose 5-phosphate <=> D-Ribose 5-phosphate. D-Ribose 5-phosphate <=> D-Ribulose 5-phosphate (R01056, EC 5.3.1.6). Catalysed by ribose 5-phosphate isomerase B: OPIT5_00535, OPIT5_10040.
6. D-Ribose 5-phosphate + D-Xylulose 5-phosphate <=> Sedoheptulose 7-phosphate + D-Glyceraldehyde 3-phosphate. Sedoheptulose 7-phosphate + D-Glyceraldehyde 3-phosphate <=> D-Ribose 5-phosphate + D-Xylulose 5-phosphate (R01641, EC 2.2.1.1). Catalysed by transketolase: OPIT5_17960.
7. Sedoheptulose 7-phosphate + D-Glyceraldehyde 3-phosphate <=> D-Erythrose 4-phosphate + D-Fructose 6-phosphate (R08575, EC 2.2.1.2). Catalysed by transaldolase: OPIT5_18315, OPIT5_19220.
8. D-Erythrose 4-phosphate + D-Xylulose 5-phosphate <=> D-Fructose 6-phosphate + D-Glyceraldehyde 3-phosphate. D-Fructose 6-phosphate + D-Glyceraldehyde 3-phosphate <=> D-Erythrose 4-phosphate + D-Xylulose 5-phosphate (R01067, EC 2.2.1.1). Catalysed by transketolase: OPIT5_17960.
9. D-Fructose 6-phosphate <=> alpha-D-Glucose 6-phosphate. alpha-D-Glucose 6-phosphate <=> D-Fructose 6-phosphate (R13199, EC 5.3.1.9). Catalysed by glucose-6-phosphate isomerase: pgi (OPIT5_15250); glucose-6-phosphate isomerase, archaeal: OPIT5_07600, OPIT5_07610.
10. alpha-D-Glucose 6-phosphate <=> beta-D-Glucose 6-phosphate (R02739, EC 5.3.1.9). Catalysed by glucose-6-phosphate isomerase: pgi; glucose-6-phosphate isomerase, archaeal: OPIT5_07600, OPIT5_07610.

Citrate cycle (TCA cycle, Krebs cycle) (module M00009, complete in this genome)
1. Acetyl-CoA + Oxaloacetate <=> Citrate. Citrate + CoA <=> Acetyl-CoA + H2O + Oxaloacetate (R00351, EC 2.3.3.1). Catalysed by citrate synthase: gltA (OPIT5_19700).
2. Citrate <=> Isocitrate. Citrate <=> cis-Aconitate + H2O (R01325, EC 4.2.1.3). Catalysed by aconitate hydratase A / 2-methylisocitrate dehydratase: acnA (OPIT5_16815). Then: Isocitrate <=> cis-Aconitate + H2O (R01900, EC 4.2.1.3). Catalysed by aconitate hydratase A / 2-methylisocitrate dehydratase: acnA. Alternatively: Citrate <=> Isocitrate (R01324, EC 4.2.1.3). Catalysed by aconitate hydratase A / 2-methylisocitrate dehydratase: acnA.
3. Isocitrate <=> 2-Oxoglutarate. Isocitrate + NADP+ <=> Oxalosuccinate + NADPH + H+ (R01899, EC 1.1.1.42). Catalysed by isocitrate dehydrogenase: OPIT5_28950. Then: Oxalosuccinate <=> 2-Oxoglutarate + CO2 (R00268, EC 1.1.1.42). Catalysed by isocitrate dehydrogenase: OPIT5_28950. Alternatively: Isocitrate + NADP+ <=> 2-Oxoglutarate + CO2 + NADPH + H+ (R00267, EC 1.1.1.42). Catalysed by isocitrate dehydrogenase: OPIT5_28950.
4. 2-Oxoglutarate + Enzyme N6-(lipoyl)lysine => [Dihydrolipoyllysine-residue succinyltransferase] S-succinyldihydrolipoyllysine. 2-Oxoglutarate + Thiamin diphosphate <=> 3-Carboxy-1-hydroxypropyl-ThPP + CO2 (R00621, EC 1.2.4.2). Catalysed by 2-oxoglutarate dehydrogenase E1 component: sucA (OPIT5_18285). Then: 3-Carboxy-1-hydroxypropyl-ThPP + Enzyme N6-(lipoyl)lysine <=> [Dihydrolipoyllysine-residue succinyltransferase] S-succinyldihydrolipoyllysine + Thiamin diphosphate (R03316, EC 1.2.4.2). Catalysed by 2-oxoglutarate dehydrogenase E1 component: sucA. Alternatively: 2-Oxoglutarate + Enzyme N6-(lipoyl)lysine <=> [Dihydrolipoyllysine-residue succinyltransferase] S-succinyldihydrolipoyllysine + CO2 (R01700, EC 1.2.4.2). Catalysed by 2-oxoglutarate dehydrogenase E1 component: sucA.
5. [Dihydrolipoyllysine-residue succinyltransferase] S-succinyldihydrolipoyllysine => Succinyl-CoA + Enzyme N6-(dihydrolipoyl)lysine. Succinyl-CoA + Enzyme N6-(dihydrolipoyl)lysine <=> CoA + [Dihydrolipoyllysine-residue succinyltransferase] S-succinyldihydrolipoyllysine (R02570, EC 2.3.1.61). Catalysed by 2-oxoglutarate dehydrogenase E2 component (dihydrolipoamide succinyltransferase): OPIT5_18290.
6. Enzyme N6-(dihydrolipoyl)lysine <=> Enzyme N6-(lipoyl)lysine. Enzyme N6-(dihydrolipoyl)lysine + NAD+ <=> Enzyme N6-(lipoyl)lysine + NADH + H+ (R07618, EC 1.8.1.4). Catalysed by dihydrolipoyl dehydrogenase: OPIT5_03685, OPIT5_18295.
7. Succinyl-CoA <=> Succinate. ATP + Succinate + CoA <=> ADP + Orthophosphate + Succinyl-CoA (R00405, EC 6.2.1.5). Catalysed by succinyl-CoA synthetase alpha subunit: OPIT5_27250; succinyl-CoA synthetase beta subunit: OPIT5_27245.
8. Succinate <=> Fumarate. Quinone + Succinate <=> Hydroquinone + Fumarate (R02164, EC 1.3.5.1). Catalysed by succinate dehydrogenase flavoprotein subunit: sdhA (OPIT5_20390); succinate dehydrogenase iron-sulfur subunit: OPIT5_20385; succinate dehydrogenase cytochrome b subunit: OPIT5_20395.
9. Fumarate <=> (S)-Malate. (S)-Malate <=> Fumarate + H2O (R01082, EC 4.2.1.2). Catalysed by fumarate hydratase, class I: OPIT5_05280; fumarate hydratase, class II: OPIT5_16035.
10. (S)-Malate <=> Oxaloacetate. (S)-Malate + NAD+ <=> Oxaloacetate + NADH + H+ (R00342, EC 1.1.1.37). Catalysed by malate dehydrogenase: OPIT5_04620.

Valine/isoleucine biosynthesis, pyruvate => valine / 2-oxobutanoate => isoleucine (module M00019, complete in this genome)
1. Pyruvate <=> (S)-2-Acetolactate. (S)-2-Acetolactate + CO2 <=> 2 Pyruvate (R00226, EC 2.2.1.6). Catalysed by acetolactate synthase I/II/III large subunit: OPIT5_04555, OPIT5_12220, OPIT5_24135; acetolactate synthase I/III small subunit: OPIT5_12215, OPIT5_30880.
2. (S)-2-Acetolactate <=> 3-Hydroxy-3-methyl-2-oxobutanoic acid (R05071, EC 1.1.1.86). Catalysed by ketol-acid reductoisomerase: OPIT5_30870.
3. 3-Hydroxy-3-methyl-2-oxobutanoic acid => (R)-2,3-Dihydroxy-3-methylbutanoate. (R)-2,3-Dihydroxy-3-methylbutanoate + NADP+ <=> 3-Hydroxy-3-methyl-2-oxobutanoic acid + NADPH + H+ (R04440, EC 1.1.1.86). Catalysed by ketol-acid reductoisomerase: OPIT5_30870.
  Alternative to steps 2-3: (S)-2-Acetolactate => (R)-2,3-Dihydroxy-3-methylbutanoate. (R)-2,3-Dihydroxy-3-methylbutanoate + NADP+ <=> (S)-2-Acetolactate + NADPH + H+ (R04439, EC 1.1.1.86). Catalysed by ketol-acid reductoisomerase: OPIT5_30870.
4. (R)-2,3-Dihydroxy-3-methylbutanoate <=> 3-Methyl-2-oxobutanoic acid. (R)-2,3-Dihydroxy-3-methylbutanoate <=> 3-Methyl-2-oxobutanoic acid + H2O (R04441, EC 4.2.1.9). Catalysed by dihydroxy-acid dehydratase: OPIT5_03680, OPIT5_09230.
5. 3-Methyl-2-oxobutanoic acid <=> L-Valine. L-Valine + 2-Oxoglutarate <=> 3-Methyl-2-oxobutanoic acid + L-Glutamate (R01214, EC 2.6.1.42). Catalysed by branched-chain amino acid aminotransferase: OPIT5_15855, OPIT5_24180.
6. New starting compound: 2-Oxobutanoate <=> (S)-2-Aceto-2-hydroxybutanoate. Pyruvate + 2-Oxobutanoate <=> (S)-2-Aceto-2-hydroxybutanoate + CO2 (R08648, EC 2.2.1.6). Catalysed by acetolactate synthase I/II/III large subunit: OPIT5_04555, OPIT5_12220, OPIT5_24135; acetolactate synthase I/III small subunit: OPIT5_12215, OPIT5_30880.
7. (S)-2-Aceto-2-hydroxybutanoate <=> (R)-3-Hydroxy-3-methyl-2-oxopentanoate (R05069, EC 1.1.1.86). Catalysed by ketol-acid reductoisomerase: OPIT5_30870.
8. (R)-3-Hydroxy-3-methyl-2-oxopentanoate => (R)-2,3-Dihydroxy-3-methylpentanoate. (R)-2,3-Dihydroxy-3-methylpentanoate + NADP+ <=> (R)-3-Hydroxy-3-methyl-2-oxopentanoate + NADPH + H+ (R05068, EC 1.1.1.86). Catalysed by ketol-acid reductoisomerase: OPIT5_30870.
9. (R)-2,3-Dihydroxy-3-methylpentanoate <=> (S)-3-Methyl-2-oxopentanoic acid. (R)-2,3-Dihydroxy-3-methylpentanoate <=> (S)-3-Methyl-2-oxopentanoic acid + H2O (R05070, EC 4.2.1.9). Catalysed by dihydroxy-acid dehydratase: OPIT5_03680, OPIT5_09230.
10. (S)-3-Methyl-2-oxopentanoic acid <=> L-Isoleucine. L-Isoleucine + 2-Oxoglutarate <=> (S)-3-Methyl-2-oxopentanoic acid + L-Glutamate (R02199, EC 2.6.1.42). Catalysed by branched-chain amino acid aminotransferase: OPIT5_15855, OPIT5_24180.

Heme biosynthesis, plants and bacteria, glutamate => heme (module M00121, complete in this genome)
1. L-Glutamate <=> L-Glutamyl-tRNA(Glu). tRNA(Glu) + L-Glutamate + ATP <=> L-Glutamyl-tRNA(Glu) + Diphosphate + AMP (R05578, EC 6.1.1.17). Catalysed by glutamyl-tRNA synthetase: OPIT5_21020, OPIT5_22905.
2. L-Glutamyl-tRNA(Glu) <=> (S)-4-Amino-5-oxopentanoate. L-Glutamyl-tRNA(Glu) + NADPH + H+ <=> (S)-4-Amino-5-oxopentanoate + tRNA(Glu) + NADP+ (R04109, EC 1.2.1.70). Catalysed by glutamyl-tRNA reductase: OPIT5_28840.
3. (S)-4-Amino-5-oxopentanoate <=> 5-Aminolevulinate. 5-Aminolevulinate <=> (S)-4-Amino-5-oxopentanoate (R02272, EC 5.4.3.8). Catalysed by glutamate-1-semialdehyde 2,1-aminomutase: OPIT5_04565, OPIT5_23840, OPIT5_30780.
4. 5-Aminolevulinate <=> Porphobilinogen. 2 5-Aminolevulinate <=> Porphobilinogen + 2 H2O (R00036, EC 4.2.1.24). Catalysed by porphobilinogen synthase: OPIT5_22000.
5. Porphobilinogen <=> Hydroxymethylbilane. 4 Porphobilinogen + H2O <=> Hydroxymethylbilane + 4 Ammonia (R00084, EC 2.5.1.61). Catalysed by hydroxymethylbilane synthase: OPIT5_30865.
6. Hydroxymethylbilane <=> Uroporphyrinogen III. Hydroxymethylbilane <=> Uroporphyrinogen III + H2O (R03165, EC 4.2.1.75). Catalysed by uroporphyrinogen III methyltransferase / synthase: OPIT5_02110.
7. Uroporphyrinogen III <=> Coproporphyrinogen III. Uroporphyrinogen III <=> Coproporphyrinogen III + 4 CO2 (R03197, EC 4.1.1.37). Catalysed by uroporphyrinogen decarboxylase: hemE (OPIT5_16990).
8. Coproporphyrinogen III <=> Protoporphyrinogen IX. Coproporphyrinogen III + Oxygen <=> Protoporphyrinogen IX + 2 CO2 + 2 H2O (R03220, EC 1.3.3.3). Catalysed by coproporphyrinogen III oxidase: OPIT5_26315. Alternatively: Coproporphyrinogen III + 2 S-Adenosyl-L-methionine <=> Protoporphyrinogen IX + 2 CO2 + 2 L-Methionine + 2 5'-Deoxyadenosine (R06895, EC 1.3.98.3). Catalysed by oxygen-independent coproporphyrinogen III oxidase: OPIT5_25260.
9. Protoporphyrinogen IX <=> Protoporphyrin. Protoporphyrinogen IX + 3 Oxygen <=> Protoporphyrin + 3 Hydrogen peroxide (R03222, EC 1.3.3.4). Catalysed by protoporphyrinogen/coproporphyrinogen III oxidase: OPIT5_16995.
10. Protoporphyrin <=> Heme. Protoporphyrin + Fe2+ <=> Heme + 2 H+ (R00310, EC 4.98.1.1). Catalysed by protoporphyrin/coproporphyrin ferrochelatase: OPIT5_03165.

Glycolysis (Embden-Meyerhof pathway), glucose => pyruvate (module M00001, complete in this genome)
1. alpha-D-Glucose <=> alpha-D-Glucose 6-phosphate. Polyphosphate + alpha-D-Glucose <=> Polyphosphate + alpha-D-Glucose 6-phosphate (R02189, EC 2.7.1.63). Catalysed by polyphosphate glucokinase: OPIT5_17725.
2. alpha-D-Glucose 6-phosphate <=> D-Fructose 6-phosphate. Reaction R13199 (pgi, OPIT5_07600, OPIT5_07610), as in step 9 of module M00004.
3. D-Fructose 6-phosphate <=> D-Fructose 1,6-bisphosphate. ATP + D-Fructose 6-phosphate <=> ADP + D-Fructose 1,6-bisphosphate (R00756, EC 2.7.1.11). Catalysed by ATP-dependent phosphofructokinase / diphosphate-dependent phosphofructokinase: OPIT5_06520.
4. D-Fructose 1,6-bisphosphate <=> Glycerone phosphate + D-Glyceraldehyde 3-phosphate (R01068, EC 4.1.2.13). Catalysed by fructose-bisphosphate aldolase, class II: OPIT5_18935, OPIT5_23325, OPIT5_28575.
5. Glycerone phosphate <=> D-Glyceraldehyde 3-phosphate. D-Glyceraldehyde 3-phosphate <=> Glycerone phosphate (R01015, EC 5.3.1.1). Catalysed by triosephosphate isomerase (TIM): tpiA (OPIT5_07375).
6. D-Glyceraldehyde 3-phosphate <=> 3-Phospho-D-glyceroyl phosphate. D-Glyceraldehyde 3-phosphate + Orthophosphate + NAD+ <=> 3-Phospho-D-glyceroyl phosphate + NADH + H+ (R01061, EC 1.2.1.12). Catalysed by glyceraldehyde 3-phosphate dehydrogenase (phosphorylating): OPIT5_07360.
7. 3-Phospho-D-glyceroyl phosphate <=> 3-Phospho-D-glycerate. ATP + 3-Phospho-D-glycerate <=> ADP + 3-Phospho-D-glyceroyl phosphate (R01512, EC 2.7.2.3). Catalysed by phosphoglycerate kinase: OPIT5_07370.
8. 3-Phospho-D-glycerate <=> 2-Phospho-D-glycerate. 2-Phospho-D-glycerate <=> 3-Phospho-D-glycerate (R01518, EC 5.4.2.11, 5.4.2.12). Catalysed by 2,3-bisphosphoglycerate-dependent phosphoglycerate mutase: OPIT5_14455, gpmA (OPIT5_20920); 2,3-bisphosphoglycerate-independent phosphoglycerate mutase: OPIT5_14915.
9. 2-Phospho-D-glycerate <=> Phosphoenolpyruvate. 2-Phospho-D-glycerate <=> Phosphoenolpyruvate + H2O (R00658, EC 4.2.1.11). Catalysed by enolase 1/2/3: OPIT5_16330.
10. Phosphoenolpyruvate <=> Pyruvate. ATP + Pyruvate <=> ADP + Phosphoenolpyruvate (R00200, EC 2.7.1.40). Catalysed by pyruvate kinase: OPIT5_28870.

Methionine biosynthesis, aspartate => homoserine => methionine (module M00017, complete in this genome)
1. L-Aspartate <=> 4-Phospho-L-aspartate. ATP + L-Aspartate <=> ADP + 4-Phospho-L-aspartate (R00480, EC 2.7.2.4). Catalysed by aspartate kinase: OPIT5_19755.
2. 4-Phospho-L-aspartate <=> L-Aspartate 4-semialdehyde. L-Aspartate 4-semialdehyde + Orthophosphate + NADP+ <=> 4-Phospho-L-aspartate + NADPH + H+ (R02291, EC 1.2.1.11). Catalysed by aspartate-semialdehyde dehydrogenase: OPIT5_02090.
3. L-Aspartate 4-semialdehyde <=> L-Homoserine. L-Homoserine + NAD+ <=> L-Aspartate 4-semialdehyde + NADH + H+ (R01773, EC 1.1.1.3). Catalysed by homoserine dehydrogenase: OPIT5_19750. Alternatively: L-Homoserine + NADP+ <=> L-Aspartate 4-semialdehyde + NADPH + H+ (R01775, EC 1.1.1.3). Catalysed by homoserine dehydrogenase: OPIT5_19750.
4. L-Homoserine <=> O-Succinyl-L-homoserine. Succinyl-CoA + L-Homoserine <=> CoA + O-Succinyl-L-homoserine (R01777, EC 2.3.1.46). Catalysed by homoserine O-acetyltransferase/O-succinyltransferase: OPIT5_09495.
5. O-Succinyl-L-homoserine <=> L-Cystathionine. O-Succinyl-L-homoserine + L-Cysteine <=> L-Cystathionine + Succinate (R03260, EC 2.5.1.48). Catalysed by cystathionine gamma-synthase: OPIT5_11770.
6. From the product of step 3: L-Homoserine <=> O-Phospho-L-homoserine. ATP + L-Homoserine <=> ADP + O-Phospho-L-homoserine (R01771, EC 2.7.1.39). Catalysed by phosphoserine / homoserine phosphotransferase: thrH (OPIT5_10585).
7. O-Phospho-L-homoserine <=> L-Cystathionine. Reaction R13363. No gene is listed for this step.
8. L-Cystathionine <=> L-Homocysteine. L-Cystathionine + H2O <=> L-Homocysteine + Ammonia + Pyruvate (R01286, EC 4.4.1.13). Catalysed by cysteine-S-conjugate beta-lyase: OPIT5_23570.
9. L-Homocysteine <=> L-Methionine. 5-Methyltetrahydrofolate + L-Homocysteine <=> Tetrahydrofolate + L-Methionine (R00946, EC 2.1.1.13). Catalysed by 5-methyltetrahydrofolate--homocysteine methyltransferase: OPIT5_05015, OPIT5_05020. Alternatively: 5-Methyltetrahydropteroyltri-L-glutamate + L-Homocysteine <=> Tetrahydropteroyltri-L-glutamate + L-Methionine (R04405, EC 2.1.1.14). Catalysed by 5-methyltetrahydropteroyltriglutamate--homocysteine methyltransferase: OPIT5_27810.

Lysine biosynthesis, DAP aminotransferase pathway, aspartate => lysine (module M00527, complete in this genome)
1. L-Aspartate <=> 4-Phospho-L-aspartate. Reaction R00480 (OPIT5_19755), as in step 1 of module M00017.
2. 4-Phospho-L-aspartate <=> L-Aspartate 4-semialdehyde. Reaction R02291 (OPIT5_02090), as in step 2 of module M00017.
3. L-Aspartate 4-semialdehyde <=> (2S,4S)-4-Hydroxy-2,3,4,5-tetrahydrodipicolinate. L-Aspartate 4-semialdehyde + Pyruvate <=> (2S,4S)-4-Hydroxy-2,3,4,5-tetrahydrodipicolinate + H2O (R10147, EC 4.3.3.7). Catalysed by 4-hydroxy-tetrahydrodipicolinate synthase: OPIT5_02855, OPIT5_23775, OPIT5_26010.
4. (2S,4S)-4-Hydroxy-2,3,4,5-tetrahydrodipicolinate <=> 2,3,4,5-Tetrahydrodipicolinate. 2,3,4,5-Tetrahydrodipicolinate + NAD+ + H2O <=> (2S,4S)-4-Hydroxy-2,3,4,5-tetrahydrodipicolinate + NADH + H+ (R04198, EC 1.17.1.8). Catalysed by 4-hydroxy-tetrahydrodipicolinate reductase: OPIT5_02860. Alternatively: 2,3,4,5-Tetrahydrodipicolinate + NADP+ + H2O <=> (2S,4S)-4-Hydroxy-2,3,4,5-tetrahydrodipicolinate + NADPH + H+ (R04199, EC 1.17.1.8). Catalysed by 4-hydroxy-tetrahydrodipicolinate reductase: OPIT5_02860.
5. 2,3,4,5-Tetrahydrodipicolinate <=> LL-2,6-Diaminoheptanedioate. LL-2,6-Diaminoheptanedioate + 2-Oxoglutarate <=> 2,3,4,5-Tetrahydrodipicolinate + L-Glutamate + H2O (R07613, EC 2.6.1.83). Catalysed by LL-diaminopimelate aminotransferase: OPIT5_13320.
6. LL-2,6-Diaminoheptanedioate <=> meso-2,6-Diaminoheptanedioate (R02735, EC 5.1.1.7). Catalysed by diaminopimelate epimerase: OPIT5_04180.
7. meso-2,6-Diaminoheptanedioate <=> L-Lysine. meso-2,6-Diaminoheptanedioate <=> L-Lysine + CO2 (R00451, EC 4.1.1.20). Catalysed by diaminopimelate decarboxylase: OPIT5_20565.

Deoxyribonucleotide biosynthesis, ADP/GDP/CDP/UDP => dATP/dGTP/dCTP/dUTP (module M00053, complete in this genome)
1. ADP <=> dADP. dADP + Thioredoxin disulfide + H2O <=> Thioredoxin + ADP (R02017, EC 1.17.4.1). Catalysed by ribonucleoside-diphosphate reductase alpha chain: OPIT5_13505, OPIT5_26430; ribonucleoside-diphosphate reductase beta chain: OPIT5_13510, OPIT5_26435.
2. dADP <=> dATP. ATP + dADP <=> ADP + dATP (R01137, EC 2.7.4.6). Catalysed by nucleoside-diphosphate kinase: OPIT5_30690.
3. New starting compound: GDP <=> dGDP. dGDP + Thioredoxin disulfide + H2O <=> GDP + Thioredoxin (R02019, EC 1.17.4.1). Catalysed by ribonucleoside-diphosphate reductase alpha chain: OPIT5_13505, OPIT5_26430; ribonucleoside-diphosphate reductase beta chain: OPIT5_13510, OPIT5_26435.
4. dGDP <=> dGTP. ATP + dGDP <=> ADP + dGTP (R01857, EC 2.7.4.6). Catalysed by nucleoside-diphosphate kinase: OPIT5_30690.
5. New starting compound: CDP <=> dCDP. dCDP + Thioredoxin disulfide + H2O <=> Thioredoxin + CDP (R02024, EC 1.17.4.1). Catalysed by ribonucleoside-diphosphate reductase alpha chain: OPIT5_13505, OPIT5_26430; ribonucleoside-diphosphate reductase beta chain: OPIT5_13510, OPIT5_26435.
6. dCDP <=> dCTP. ATP + dCDP <=> ADP + dCTP (R02326, EC 2.7.4.6). Catalysed by nucleoside-diphosphate kinase: OPIT5_30690.
7. New starting compound: UDP <=> dUDP. dUDP + Thioredoxin disulfide + H2O <=> Thioredoxin + UDP (R02018, EC 1.17.4.1). Catalysed by ribonucleoside-diphosphate reductase alpha chain: OPIT5_13505, OPIT5_26430; ribonucleoside-diphosphate reductase beta chain: OPIT5_13510, OPIT5_26435.
8. dUDP <=> dUTP. ATP + dUDP <=> ADP + dUTP (R02331, EC 2.7.4.6). Catalysed by nucleoside-diphosphate kinase: OPIT5_30690.

PreQ1 biosynthesis, GTP => 7-Aminomethyl-7-deazaguanine (module M00988, complete in this genome)
1. GTP <=> Formamidopyrimidine nucleoside triphosphate. GTP + H2O <=> Formamidopyrimidine nucleoside triphosphate (R00428, EC 3.5.4.16). Catalysed by GTP cyclohydrolase IB: OPIT5_30505.
2. Formamidopyrimidine nucleoside triphosphate <=> 2,5-Diaminopyrimidine nucleoside triphosphate. Formamidopyrimidine nucleoside triphosphate + H2O <=> 2,5-Diaminopyrimidine nucleoside triphosphate + Formate (R05046, EC 3.5.4.16). Catalysed by GTP cyclohydrolase IB: OPIT5_30505.
3. 2,5-Diaminopyrimidine nucleoside triphosphate <=> 2,5-Diamino-6-(5'-triphosphoryl-3',4'-trihydroxy-2'-oxopentyl)-amino-4-oxopyrimidine (R05048, EC 3.5.4.16). Catalysed by GTP cyclohydrolase IB: OPIT5_30505.
4. 2,5-Diamino-6-(5'-triphosphoryl-3',4'-trihydroxy-2'-oxopentyl)-amino-4-oxopyrimidine <=> 7,8-Dihydroneopterin 3'-triphosphate. 7,8-Dihydroneopterin 3'-triphosphate + H2O <=> 2,5-Diamino-6-(5'-triphosphoryl-3',4'-trihydroxy-2'-oxopentyl)-amino-4-oxopyrimidine (R04639, EC 3.5.4.16). Catalysed by GTP cyclohydrolase IB: OPIT5_30505.
